A KEGG organism pathway
Organism: Haemophilus influenzae R2846 (nontypeable) (Prokaryotes > Bacteria > other Gammaproteobacteria > Haemophilus)
Derived from the reference map by orthology, which does not show that the pathway is active here.

[Genes]
* dnaQ (R2846_0500): DNA polymerase III, epsilon subunit [K02342; EC 2.7.7.7]
* dnaE (R2846_1586): DNA polymerase III alpha subunit [K02337; EC 2.7.7.7]
* dnaX (R2846_0756): DNA polymerase III, subunits gamma and tau [K02343; EC 2.7.7.7]
* holB (R2846_0124): DNA polymerase III, delta subunit [K02341; EC 2.7.7.7]
* holA (R2846_1394): DNA polymerase III subunit delta [K02340; EC 2.7.7.7]
* holD (R2846_0636): DNA polymerase III, psi subunit [K02344; EC 2.7.7.7]
* holC (R2846_0878): DNA polymerase III, chi subunit [K02339; EC 2.7.7.7]
* dnaN (R2846_1319): DNA polymerase III beta subunit [K02338; EC 2.7.7.7]
* dnaB (R2846_1050): Replicative DNA helicase [K02314; EC 5.6.2.3]
* dnaG (R2846_0053): DNA primase [K02316; EC 2.7.7.101]
* ssb (R2846_0353): Single-stranded DNA-binding protein [K03111]
* rnh (R2846_0499): Ribonuclease HI [K03469; EC 3.1.26.4]
* rnhB (R2846_1277): Ribonuclease HII [K03470; EC 3.1.26.4]
* polA (R2846_1472): DNA polymerase I [K02335; EC 2.7.7.7]
* lig (R2846_1238): NAD-dependent DNA ligase [K01972; EC 6.5.1.2]

This pathway is DNA replication - Haemophilus influenzae R2846 (nontypeable).
KEGG pathway hie03030
Class: Genetic Information Processing > Replication and repair
